One subsystem of 1176.0 (lanl/friendlyNets), a genome-scale metabolic model of Aphanizomenon flos-aquae: 12 reactions and 13 genes.
The model file names no subsystems; reactions are grouped by the subsystem or pathway that their identifiers have in BiGG, VMH, KEGG or MetaCyc, so a group may be only a fragment of its pathway.

reaction | equation | compartment | EC | gene rule | PMID
(R)-2,3-Dihydroxy-3-methylpentanoate:NADP+ oxidoreductase (isomerizing) | 2,3-Dihydroxy-3-methylvalerate + NADP <=> (R)-3-Hydroxy-3-methyl-2-oxopentanoate + NADPH + H+ | cytosol | 1.1.1.86 | MBD2277201.1 | -
L-Valine:pyruvate aminotransferase | L-Valine + Pyruvate <=> L-Alanine + 3-Methyl-2-oxobutanoate | cytosol | 2.6.1.66 | MBD2277626.1 | -
acetyl-CoA:3-methyl-2-oxobutanoate C-acetyltransferase (thioester-hydrolysing, carboxymethyl-forming) | H2O + Acetyl-CoA + 3-Methyl-2-oxobutanoate => 2-Isopropylmalate + CoA + H+ | cytosol | 2.3.3.13, 4.1.3.12 | MBD2277574.1 | -
2-Isopropylmalate hydro-lyase | 2-Isopropylmalate <=> H2O + 2-Isopropylmaleate | cytosol | 4.2.1.33 | MBD2276796.1 or (MBD2276796.1 and (MBD2276797.1 or MBD2278676.1)) or MBD2276797.1 or MBD2278676.1 | -
3-Isopropylmalate hydro-lyase | 3-Isopropylmalate <=> 2-Isopropylmaleate + H2O | cytosol | 4.2.1.33 | MBD2276796.1 or (MBD2276796.1 and (MBD2276797.1 or MBD2278676.1)) or MBD2276797.1 or MBD2278676.1 | -
3-Isopropylmalate:NAD+ oxidoreductase | NAD + 3-Isopropylmalate <=> 2-isopropyl-3-oxosuccinate + NADH + H+ | cytosol | 1.1.1.85 | MBD2278677.1 or MBD2277436.1 | -
2-Oxo-4-methyl-3-carboxypentanoate decarboxylation | H+ + 2-isopropyl-3-oxosuccinate => CO2 + 4MOP | cytosol | - | - | -
(R)-2,3-Dihydroxy-3-methylpentanoate hydro-lyase | 2,3-Dihydroxy-3-methylvalerate => H2O + 3MOP | cytosol | 4.2.1.9 | MBD2281282.1 | -
(2R,3S)-3-methylmalate:NAD+ oxidoreductase | NADH + CO2 + 2-Oxobutyrate <=> D-erythro-3-Methylmalate + NAD | cytosol | 1.1.1.85 | MBD2278677.1 or MBD2277436.1 | -
(R)-2,3-Dihydroxy-3-methylbutanoate:NADP+ oxidoreductase (isomerizing) | NADP + 2,3-Dihydroxy-isovalerate <=> 2-Oxo-3-hydroxyisovalerate + NADPH + H+ | cytosol | 1.1.1.86 | MBD2277201.1 | -
rxn05109 | H2O + Pyruvate + Acetyl-CoA => D-Citramalate + CoA + H+ | cytosol | 2.3.1.182 | MBD2277226.1 or MBD2281363.1 | -
pyruvate:2-oxobutanoate acetaldehydetransferase (decarboxylating) | Pyruvate + H+ + 2-Oxobutyrate => 2-Aceto-2-hydroxybutanoate + CO2 | cytosol | 2.2.1.6 | MBD2277241.1 or MBD2277441.1 | -

Subsystem: Valine, leucine and isoleucine biosynthesis